One subsystem of Lactobacillus rhamnosus strain Lrh21 (Tjmoutinho/Lactobacillus), a genome-scale metabolic model of Lacticaseibacillus rhamnosus: 12 reactions and 13 genes.
The model file names no subsystems; reactions are grouped by the subsystem or pathway that their identifiers have in BiGG, VMH, KEGG or MetaCyc, so a group may be only a fragment of its pathway.

- H2O + NADP + 4-Oxobutanoate => NADPH + Succinate + 2 H+ in the cytosol. Succinate-semialdehyde:NADP+ oxidoreductase (EC 1.2.1.16, 1.2.1.79), encoded by 47715_._161_._peg_._2747.
- H2O + N-Acetyl-L-aspartate <=> Acetate + L-Aspartate in the cytosol. N-Acetyl-L-aspartate amidohydrolase (EC 3.5.1.15), encoded by 47715_._161_._peg_._1206.
- 2-Oxoglutarate + L-Aspartate <=> L-Glutamate + Oxaloacetate in the cytosol. L-Aspartate:2-oxoglutarate aminotransferase (EC 2.6.1.1), encoded by 47715_._161_._peg_._1149 or 47715_._161_._peg_._2168.
- ATP + NH3 + L-Glutamate => ADP + Phosphate + L-Glutamine + H+ in the cytosol. L-Glutamate:ammonia ligase (ADP-forming) (EC 6.3.1.2), encoded by 47715_._161_._peg_._187.
- NADP + 2 L-Glutamate <=> NADPH + 2-Oxoglutarate + L-Glutamine + H+ in the cytosol. L-Glutamate:NADP+ oxidoreductase (transaminating) (EC 1.4.1.13), encoded by 47715_._161_._peg_._2001 and 47715_._161_._peg_._2002.
- H2O + NADP + L-Glutamate <=> NADPH + NH3 + 2-Oxoglutarate + H+ in the cytosol. L-Glutamate:NADP+ oxidoreductase (deaminating) (EC 1.4.1.3, 1.4.1.4), encoded by 47715_._161_._peg_._993.
- ATP + L-Aspartate + Citrulline <=> PPi + AMP + 2 H+ + L-Argininosuccinate in the cytosol. L-Citrulline:L-aspartate ligase (AMP-forming) (EC 6.3.4.5), encoded by 47715_._161_._peg_._1262.
- L-Argininosuccinate <=> L-Arginine + Fumarate in the cytosol. 2-(Nomega-L-arginino)succinate arginine-lyase (fumarate-forming) (EC 4.3.2.1), encoded by 47715_._161_._peg_._1263.
- L-Aspartate <=> NH3 + Fumarate in the cytosol. L-Aspartate ammonia-lyase (EC 3.5.1.38, 4.3.1.1), encoded by 47715_._161_._peg_._2771.
- H2O + NAD + 4-Oxobutanoate => NADH + Succinate + 2 H+ in the cytosol. Succinate-semialdehyde:NAD+ oxidoreductase (EC 1.2.1.16, 1.2.1.24), encoded by 47715_._161_._peg_._2747.
- H2O + 2 ATP + CO2 + NH3 <=> 2 ADP + Phosphate + 3 H+ + Carbamoylphosphate in the cytosol. Carbon-dioxide:ammonia ligase (ADP-forming,carbamate-phosphorylating) (EC 6.3.4.16, 6.3.4.16-), encoded by 47715_._161_._peg_._2019.
- H2O + L-Asparagine => NH3 + L-Aspartate in the cytosol. L-Asparagine amidohydrolase (EC 3.5.1.1, 3.5.1.38), encoded by 47715_._161_._peg_._492.

Genes: 47715_._161_._peg_._2747, 47715_._161_._peg_._1263, 47715_._161_._peg_._1206, 47715_._161_._peg_._187, 47715_._161_._peg_._2019, 47715_._161_._peg_._993, 47715_._161_._peg_._1149, 47715_._161_._peg_._2168, 47715_._161_._peg_._1262, 47715_._161_._peg_._2001, 47715_._161_._peg_._2002, 47715_._161_._peg_._492, 47715_._161_._peg_._2771

Subsystem: Alanine, aspartate and glutamate metabolism